Propanoate metabolism in Thermofilum pendens (strain Hrk 5)
Subsystem of Path2Models BMID000000141840, a genome-scale metabolic model of Thermofilum pendens (strain Hrk 5). It holds 10 reactions and 17 genes.
The model assigns no subsystems; reactions are grouped by the KEGG pathway of their KEGG reaction, so a group may be only a fragment of its pathway. Arrows are two-way because the pipeline did not curate directions.

1. Acetyl-CoA:acetyl-CoA C-acetyltransferase, EC 2.3.1.16, 2.3.1.9
   CoA + acetoacetyl-CoA(4-) <-> 2 acetyl-CoA(4-)  (intracellular)
   Genes: TPEN_RS03960

2. beta-alanine:2-oxoglutarate aminotransferase, EC 2.6.1.19, 2.6.1.55
   3-oxopropanoate + L-glutamate <-> beta-alanine zwitterion + 2-oxoglutarate  (intracellular)
   Genes: TPEN_RS02795 or MetaCyc_GHSG_569_MONOMER

3. L-Alanine:3-oxopropanoate aminotransferase, EC 2.6.1.18
   3-oxopropanoate + L-alanine zwitterion <-> beta-alanine zwitterion + pyruvate  (intracellular)
   Genes: TPEN_RS02795

4. Propanoate:CoA ligase (ADP-forming), EC 6.2.1.13
   ADP + propionyl-CoA(4-) + phosphate <-> CoA + ATP + propionate  (intracellular)
   Genes: TPEN_RS03145

5. ATP:propanoate adenylyltransferase, EC 2.8.3.1, 6.2.1.1, 6.2.1.17
   H(+) + ATP + propionate <-> diphosphate(3-) + propanoyl-AMP(1-)  (intracellular)
   Genes: acs

6. Propionyladenylate:CoA propionyltransferase, EC 6.2.1.1, 6.2.1.17
   H(+) + AMP + propionyl-CoA(4-) <-> CoA + propanoyl-AMP(1-)  (intracellular)
   Genes: acs

7. 2-oxobutanoate:ferredoxin 2-oxidoreductase (CoA-propanoylating), EC 1.2.7.1, 1.2.7.2
   2 H(+) + CO(2) + 2 reduced ferredoxin + propionyl-CoA(4-) <-> CoA + 2-oxobutanoate + 2 oxidized ferredoxin  (intracellular)
   Genes: TPEN_RS02800 or TPEN_RS02805 or TPEN_RS02810 or TPEN_RS02815 or TPEN_RS02950 or TPEN_RS09735 or porA or TPEN_RS02960

8. Propane-1,3-diol:NAD+ 1-oxidoreductase, EC 1.1.1.1, 1.1.1.202
   H(+) + NADH(2-) + propanal <-> propan-1-ol + NAD(+)  (intracellular)
   Genes: MetaCyc_GHSG_872_MONOMER or MetaCyc_GHSG_1572_MONOMER

9. Succinate:CoA ligase (ADP-forming), EC 6.2.1.4, 6.2.1.5
   ADP + phosphate + succinyl-CoA(5-) <-> CoA + succinate(2-) + ATP  (intracellular)
   Genes: TPEN_RS02680 or sucD

10. Succinate:CoA ligase (GDP-forming), EC 6.2.1.4
   H(+) + CoA + succinate(2-) + GTP <-> GDP(2-) + phosphate + succinyl-CoA(5-)  (intracellular)
   Genes: TPEN_RS02680 or sucD

Genes: TPEN_RS02680, sucD, TPEN_RS03960, TPEN_RS02795, MetaCyc_GHSG_569_MONOMER, TPEN_RS03145, acs, TPEN_RS02800, TPEN_RS02805, TPEN_RS02810, TPEN_RS02815, TPEN_RS02950, TPEN_RS09735, porA, TPEN_RS02960, MetaCyc_GHSG_872_MONOMER, MetaCyc_GHSG_1572_MONOMER